Fatty Acid Metabolism in Bacteroides neonati MS4
Subsystem of EMBL GEMs Bacteroides neonati MS4, a genome-scale metabolic model of Bacteroides neonati MS4. It holds 4 reactions.
The model file names no subsystems; reactions are grouped by the subsystem or pathway that their identifiers have in BiGG, VMH, KEGG or MetaCyc, so a group may be only a fragment of its pathway.

- ATP + 9 CoA + 7 FAD + 8 H2O + 8 NAD+ + Octadecenoate (n-C18:1) => 9 Acetyl-CoA + AMP + 7 FADH2 + 8 H+ + 8 NADH + Diphosphate in the cytosol. FAO10, no gene assigned.
- H2O + Phosphatidylethanolamine (dihexadecanoyl, n-C16:0) => 2-Acyl-sn-glycero-3-phosphoethanolamine (n-C16:0) + H+ + Hexadecanoate (n-C16:0) in the cytosol. PLIPA1E160 (EC 3.1.1.32), no gene assigned.
- H2O + Phosphatidylethanolamine (dioctadecanoyl, n-C18:0) => 2-Acyl-sn-glycero-3-phosphoethanolamine (n-C18:0) + H+ + Octadecanoate (n-C18:0) in the cytosol. PLIPA1E180 (EC 3.1.1.32), no gene assigned.
- ATP + 9 CoA + 8 FAD + 8 H2O + 8 NAD+ + Octadecanoate (n-C18:0) => 9 Acetyl-CoA + AMP + 8 FADH2 + 8 H+ + 8 NADH + Diphosphate in the cytosol. Fatty acid oxidation (octadecanoate), no gene assigned.